E. coli iJR904 (bioasp/meneco-pp): Nitrogen metabolism
Organism: an organism or community that the file does not name
14 reactions.
The model file names no subsystems; reactions are grouped by the subsystem or pathway that their identifiers have in BiGG, VMH, KEGG or MetaCyc, so a group may be only a fragment of its pathway.

reaction | equation | compartment | EC | gene rule | PMID
4-(2-Aminoethyl)-1,2-benzenediol:oxygen oxidoreductase(deaminating)(flavin-containing) | Dopamine + H2O + O2 → Hydrogen peroxide + 3,4-Dihydroxyphenylacetaldehyde + Ammonium | periplasm | 1.4.3.21, 1.4.3.4, 1.4.9.2 | - | -
Allantoinase | Allantoin + H2O → H+ + Allantoate | cytosol | 3.5.2.5 | - | -
Carbamate kinase | ATP C10H12N5O13P3 + CO2 + Ammonium ⇌ ADP C10H12N5O10P2 + 2 H+ + Carbamoyl phosphate | cytosol | 2.7.2.2 | - | -
Cyanate aminohydrolase | Cyanate + 3 H+ + Bicarbonate → 2 CO2 + Ammonium | cytosol | 4.2.1.104 | - | -
NADH:flavorubredoxin oxidoreductase | H+ + NADH + 2 Nitric oxide → H2O + NAD+ + Nitrous oxide | cytosol | 1.7.1.14 | - | -
Nitrate reductase (Ubiquinol-8) | Ubiquinol-8 [cytosol] + Nitrate [periplasm] → Nitrite [periplasm] + H2O [periplasm] + Ubiquinone-8 [cytosol] | several | - | - | -
Nitrite Reductase (Ubiquinole-8, periplasm) | 3 Ubiquinol-8 [cytosol] + 2 H+ [periplasm] + Nitrite [periplasm] → Ammonium [periplasm] + 2 H2O [periplasm] + 3 Ubiquinone-8 [cytosol] | several | - | - | -
Nitrite Reductase (Menaquinole-8, periplasm) | 3 Menaquinol 8 [cytosol] + 2 H+ [periplasm] + Nitrite [periplasm] → 3 Menaquinone 8 [cytosol] + Ammonium [periplasm] + 2 H2O [periplasm] | several | - | - | -
Nitrate reductase (Menaquinol-8) (periplasm) | Menaquinol 8 [cytosol] + Nitrate [periplasm] → Menaquinone 8 [cytosol] + Nitrite [periplasm] + H2O [periplasm] | several | 1.7.99.4 | - | -
Nitric oxide dioxygenase | NADH + 2 Nitric oxide + 2 O2 → H+ + 2 Nitrate + NAD+ | cytosol | 1.14.12.17 | - | -
Oxamate transcarbamoylase | Oxalureate + Phosphate → Carbamoyl phosphate + Oxamate | cytosol | 2.1.3.5 | - | -
Phenethylamine oxidase | H2O + O2 + Phenethylamine → Phenylacetaldehyde + Hydrogen peroxide + Ammonium | periplasm | 1.4.3.21, 1.4.3.22, 1.4.3.4 | - | -
Tyramine:oxygen oxidoreductase(deaminating)(flavin-containing) (periplasm) | H2O + O2 + Tyramine → 4-Hydroxyphenylacetaldehyde + Hydrogen peroxide + Ammonium | periplasm | 1.4.3.21, 1.4.3.22, 1.4.3.4 | - | -
Ureidoglycolate hydrolase | 2 H+ + H2O + (-)-Ureidoglycolate → CO2 + 2 Ammonium + Glyoxylate | cytosol | 3.5.1.116, 3.5.3.19 | - | -